1,5-anhydrofructose degradation in an organism or community that the file does not name
Subsystem of Oscillatoria-nigro-viridis (paromita98/RECONSTRUCTION-OF-GENOME-SCALE-METABOLIC-MODEL), a genome-scale metabolic model of an organism or community that the file does not name. It holds 7 reactions and 2 genes.

reaction | equation | compartment | EC | gene rule | PMID
rxn00558_c0: D-glucose-6-phosphate aldose-ketose-isomerase | D-glucose-6-phosphate <-> D-fructose-6-phosphate | cytosol | 5.3.1.9 | NC_019729_1_5842249_5843790 | -
rxn00559_c0: D-mannose-6-phosphate aldose-ketose-isomerase | D-mannose-6-phosphate <-> D-fructose-6-phosphate | cytosol | 5.3.1.8 | NC_019729_1_4985325_4986410 | -
rxn02380_c0: beta-D-Glucose 6-phosphate ketol-isomerase | beta-D-Glucose 6-phosphate <-> D-fructose-6-phosphate | cytosol | 5.3.1.9 | NC_019729_1_5842249_5843790 | -
rxn00975_c0: ATP:D-mannose 6-phosphotransferase | ATP + D-Mannose -> H+ + ADP + D-mannose-6-phosphate | cytosol | 2.7.1.7 | - | -
rxn15270_c0: D-mannose-6-phosphate aldose-ketose-isomerase | D-mannose-6-phosphate <-> 6-O-phosphonato-beta-D-fructofuranose | cytosol | 5.3.1.8 | NC_019729_1_4985325_4986410 | -
rxn15364_c0: alpha-D-Glucose 6-phosphate ketol-isomerase | 6-O-phosphonato-alpha-D-glucopyranose <-> 6-O-phosphonato-beta-D-fructofuranose | cytosol | 5.3.1.9 | NC_019729_1_5842249_5843790 | -
rxn01977_c0: alpha-D-Glucose 6-phosphate ketol-isomerase | D-glucose-6-phosphate <-> beta-D-Glucose 6-phosphate | cytosol | 5.3.1.9 | NC_019729_1_5842249_5843790 | -

Genes: NC_019729_1_5842249_5843790, NC_019729_1_4985325_4986410